One subsystem of AGORA2 Salmonella enterica subsp salamae str 3588 07, a genome-scale metabolic model of Salmonella enterica subsp salamae str 3588 07, version 2.01: 3 reactions and 7 genes.

1. 3-Sulfoalanine Carboxy-Lyase, EC 4.1.1.15, 4.1.1.29
   L-cysteate(1-) + H+ -> CO2 + Taurine  (cytosol)
   Genes: WP_000978687.1 or WP_001278462.1

2. L-arginine:taurine amidinotransferase
   L-arginine + Taurine <-> Ornithine + Taurocyamine  (cytosol)
   Genes: SASAL_RS10380 or SASAL_RS07665 or WP_000130176.1 or SASAL_RS18345

3. Hypotaurine:NAD+ Oxidoreductase
   H2O + Hypotaurine + NAD+ <-> H+ + NADH + Taurine  (cytosol)
   Genes: WP_000160767.1

Subsystem: Taurine and hypotaurine metabolism